Arthrobacter_sp__Leaf145_SEED_model (roschlec/phdproject): Fatty acid biosynthesis
Organism: Arthrobacter sp. Leaf145
25 reactions and 29 genes.
The model file names no subsystems; reactions are grouped by the subsystem or pathway that their identifiers have in BiGG, VMH, KEGG or MetaCyc, so a group may be only a fragment of its pathway.

1. Butyryl acyl carrier protein malonyl CoA C acyltransferasedecarboxylating oxoacyl and enoyl reducing and thioester hydrolysing, EC 1.3.1.10
   NADPH + 2 H+ + But-2-enoyl-[acyl-carrier protein] → NADP + Butyryl-ACP  (cytosol_0)
   Genes: fig|1736274.4.peg.2876

2. butyryl acyl carrier protein malonyl acyl carrier protein C acyltransferase decarboxylating, EC 2.3.1.179, 2.3.1.180, 2.3.1.41
   Butyryl-ACP + Malonyl-acyl-carrierprotein- → CO2 + 3-Oxohexanoyl-[acp] + ACP  (cytosol_0)
   Genes: fig|1736274.4.peg.933 and (fig|1736274.4.peg.935 or fig|1736274.4.peg.423)

3. (3R)-3-Hydroxyhexanoyl-[acyl-carrier-protein]:NADP+ oxidoreductase, EC 1.1.1.100, 2.3.1.85, 2.3.1.86
   NADP + D-3-Hydroxyhexanoyl-[acp] ⇌ NADPH + 3-Oxohexanoyl-[acp]  (cytosol_0)
   Genes: fig|1736274.4.peg.2607 or fig|1736274.4.peg.2800 or fig|1736274.4.peg.2875 or fig|1736274.4.peg.3309 or fig|1736274.4.peg.1183 or fig|1736274.4.peg.1182 or fig|1736274.4.peg.1653 or fig|1736274.4.peg.3276 or fig|1736274.4.peg.4082 or fig|1736274.4.peg.2133 or fig|1736274.4.peg.1941 or fig|1736274.4.peg.2899 or fig|1736274.4.peg.641 or fig|1736274.4.peg.952 or fig|1736274.4.peg.2158 or fig|1736274.4.peg.3251 or fig|1736274.4.peg.2146 or fig|1736274.4.peg.3263 or fig|1736274.4.peg.2456

4. Acyl carrier protein acetyltransferase
   CoA + H+ + hexadecanoyl-acp ⇌ Palmitoyl-CoA + ACP  (cytosol_0)
   Genes: fig|1736274.4.peg.936

5. Malonyl CoA acyl carrier protein S malonyltransferase, EC 2.3.1.39, 2.3.1.85, 2.3.1.86
   H+ + Malonyl-CoA + ACP ⇌ CoA + Malonyl-acyl-carrierprotein-  (cytosol_0)
   Genes: fig|1736274.4.peg.936

6. hexanoyl acyl carrier protein malonyl acyl carrier protein C acyltransferase decarboxylating, EC 2.3.1.179, 2.3.1.180, 2.3.1.41
   H+ + Hexanoyl-ACP + Malonyl-acyl-carrierprotein- → CO2 + 3-oxooctanoyl-acp + ACP  (cytosol_0)
   Genes: (fig|1736274.4.peg.423 or fig|1736274.4.peg.935) and fig|1736274.4.peg.933

7. (3R)-3-Hydroxyoctanoyl-[acyl-carrier-protein]:NADP+ oxidoreductase, EC 1.1.1.100, 2.3.1.85, 2.3.1.86
   NADP + (R)-3-Hydroxyoctanoyl-[acyl-carrier protein] ⇌ NADPH + H+ + 3-oxooctanoyl-acp  (cytosol_0)
   Genes: fig|1736274.4.peg.3309 or fig|1736274.4.peg.2875 or fig|1736274.4.peg.2607 or fig|1736274.4.peg.2800 or fig|1736274.4.peg.2133 or fig|1736274.4.peg.3276 or fig|1736274.4.peg.4082 or fig|1736274.4.peg.1941 or fig|1736274.4.peg.1653 or fig|1736274.4.peg.1182 or fig|1736274.4.peg.1183 or fig|1736274.4.peg.2899 or fig|1736274.4.peg.641 or fig|1736274.4.peg.2158 or fig|1736274.4.peg.952 or fig|1736274.4.peg.2456 or fig|1736274.4.peg.2146 or fig|1736274.4.peg.3251 or fig|1736274.4.peg.3263

8. acetyl-CoA:[acyl-carrier-protein] S-acetyltransferase, EC 2.3.1.179, 2.3.1.180, 2.3.1.38
   Acetyl-CoA + ACP ⇌ CoA + Acetyl-ACP  (cytosol_0)
   Genes: fig|1736274.4.peg.933 and (fig|1736274.4.peg.423 or fig|1736274.4.peg.935)

9. Acyl acyl carrier protein malonyl acyl carrier protein C acyltransferase decarboxylating, EC 2.3.1.179, 2.3.1.180, 2.3.1.41
   Malonyl-acyl-carrierprotein- + Acetyl-ACP → CO2 + Acetoacetyl-ACP + ACP  (cytosol_0)
   Genes: (fig|1736274.4.peg.423 or fig|1736274.4.peg.935) and fig|1736274.4.peg.933

10. (3R)-3-Hydroxybutanoyl-[acyl-carrier protein]:NADP+ oxidoreductase, EC 1.1.1.100, 2.3.1.85, 2.3.1.86
   NADP + (R)-3-Hydroxybutanoyl-[acyl-carrier protein] ⇌ NADPH + Acetoacetyl-ACP  (cytosol_0)
   Genes: fig|1736274.4.peg.2875 or fig|1736274.4.peg.3309 or fig|1736274.4.peg.2607 or fig|1736274.4.peg.2800 or fig|1736274.4.peg.4082 or fig|1736274.4.peg.3276 or fig|1736274.4.peg.2133 or fig|1736274.4.peg.1941 or fig|1736274.4.peg.1183 or fig|1736274.4.peg.1182 or fig|1736274.4.peg.1653 or fig|1736274.4.peg.641 or fig|1736274.4.peg.2899 or fig|1736274.4.peg.952 or fig|1736274.4.peg.2158 or fig|1736274.4.peg.2456 or fig|1736274.4.peg.3251 or fig|1736274.4.peg.2146 or fig|1736274.4.peg.3263

11. Decanoyl acyl carrier protein malonyl acyl carrier protein C acyltransferase decarboxylating, EC 2.3.1.179, 2.3.1.180, 2.3.1.41
   Decanoyl-ACP + Malonyl-acyl-carrierprotein- → CO2 + 3-oxododecanoyl-acp + ACP  (cytosol_0)
   Genes: (fig|1736274.4.peg.935 or fig|1736274.4.peg.423) and fig|1736274.4.peg.933

12. (3R)-3-Hydroxydodecanoyl-[acyl-carrier-protein]:NADP+ oxidoreductase, EC 1.1.1.100, 2.3.1.85, 2.3.1.86
   NADP + D-3-Hydroxydodecanoyl-[acp] ⇌ NADPH + 3-oxododecanoyl-acp  (cytosol_0)
   Genes: fig|1736274.4.peg.2800 or fig|1736274.4.peg.2607 or fig|1736274.4.peg.2875 or fig|1736274.4.peg.3309 or fig|1736274.4.peg.1183 or fig|1736274.4.peg.1653 or fig|1736274.4.peg.1182 or fig|1736274.4.peg.1941 or fig|1736274.4.peg.3276 or fig|1736274.4.peg.4082 or fig|1736274.4.peg.2133 or fig|1736274.4.peg.952 or fig|1736274.4.peg.2158 or fig|1736274.4.peg.2899 or fig|1736274.4.peg.641 or fig|1736274.4.peg.3263 or fig|1736274.4.peg.3251 or fig|1736274.4.peg.2146 or fig|1736274.4.peg.2456

13. dodecanoyl acyl carrier protein malonyl acyl carrier protein C acyltransferase decarboxylating, EC 2.3.1.179, 2.3.1.180, 2.3.1.41
   Dodecanoyl-ACP + Malonyl-acyl-carrierprotein- → CO2 + 3-oxotetradecanoyl-acp + ACP  (cytosol_0)
   Genes: (fig|1736274.4.peg.423 or fig|1736274.4.peg.935) and fig|1736274.4.peg.933

14. 3R 3 Hydroxytetradecanoyl acyl carrier protein NADP oxidoreductase, EC 1.1.1.100, 2.3.1.85, 2.3.1.86
   NADP + HMA ⇌ NADPH + 3-oxotetradecanoyl-acp  (cytosol_0)
   Genes: fig|1736274.4.peg.3263 or fig|1736274.4.peg.3251 or fig|1736274.4.peg.2146 or fig|1736274.4.peg.2456 or fig|1736274.4.peg.952 or fig|1736274.4.peg.2158 or fig|1736274.4.peg.2899 or fig|1736274.4.peg.641 or fig|1736274.4.peg.1183 or fig|1736274.4.peg.1653 or fig|1736274.4.peg.1182 or fig|1736274.4.peg.1941 or fig|1736274.4.peg.3276 or fig|1736274.4.peg.4082 or fig|1736274.4.peg.2133 or fig|1736274.4.peg.2800 or fig|1736274.4.peg.2607 or fig|1736274.4.peg.3309 or fig|1736274.4.peg.2875

15. Tetradecanoyl acyl carrier protein malonyl acyl carrier protein C acyltransferase decarboxylating, EC 2.3.1.179, 2.3.1.180, 2.3.1.41
   Myristoyl-ACP + Malonyl-acyl-carrierprotein- → CO2 + 3-oxohexadecanoyl-acp + ACP  (cytosol_0)
   Genes: fig|1736274.4.peg.933 and (fig|1736274.4.peg.423 or fig|1736274.4.peg.935)

16. (3R)-3-Hydroxypalmitoyl-[acyl-carrier-protein]:NADP+ oxidoreductase, EC 1.1.1.100, 2.3.1.85, 2.3.1.86
   NADP + R-3-hydroxypalmitoyl-acyl-carrierprotein- ⇌ NADPH + 3-oxohexadecanoyl-acp  (cytosol_0)
   Genes: fig|1736274.4.peg.2158 or fig|1736274.4.peg.952 or fig|1736274.4.peg.641 or fig|1736274.4.peg.2899 or fig|1736274.4.peg.2456 or fig|1736274.4.peg.3263 or fig|1736274.4.peg.2146 or fig|1736274.4.peg.3251 or fig|1736274.4.peg.3309 or fig|1736274.4.peg.2875 or fig|1736274.4.peg.2800 or fig|1736274.4.peg.2607 or fig|1736274.4.peg.1941 or fig|1736274.4.peg.2133 or fig|1736274.4.peg.4082 or fig|1736274.4.peg.3276 or fig|1736274.4.peg.1653 or fig|1736274.4.peg.1182 or fig|1736274.4.peg.1183

17. Octanoyl acyl carrier protein malonyl acyl carrier protein C acyltransferase decarboxylating, EC 2.3.1.179, 2.3.1.180, 2.3.1.41
   Octanoyl-ACP + Malonyl-acyl-carrierprotein- → CO2 + 3-oxodecanoyl-acp + ACP  (cytosol_0)
   Genes: (fig|1736274.4.peg.935 or fig|1736274.4.peg.423) and fig|1736274.4.peg.933

18. (3R)-3-Hydroxydecanoyl-[acyl-carrier-protein]:NADP+ oxidoreductase, EC 1.1.1.100, 2.3.1.85, 2.3.1.86
   NADP + (R)-3-Hydroxydecanoyl-[acyl-carrier protein] ⇌ NADPH + H+ + 3-oxodecanoyl-acp  (cytosol_0)
   Genes: fig|1736274.4.peg.3263 or fig|1736274.4.peg.2146 or fig|1736274.4.peg.3251 or fig|1736274.4.peg.2456 or fig|1736274.4.peg.2158 or fig|1736274.4.peg.952 or fig|1736274.4.peg.641 or fig|1736274.4.peg.2899 or fig|1736274.4.peg.1182 or fig|1736274.4.peg.1653 or fig|1736274.4.peg.1183 or fig|1736274.4.peg.1941 or fig|1736274.4.peg.2133 or fig|1736274.4.peg.4082 or fig|1736274.4.peg.3276 or fig|1736274.4.peg.2800 or fig|1736274.4.peg.2607 or fig|1736274.4.peg.2875 or fig|1736274.4.peg.3309

19. Tetradecanoyl acyl carrier protein malonyl CoA C acyltransferasedecarboxylating oxoacyl and enoyl reducing and thioester hydrolysing, EC 1.3.1.10, 2.3.1.85
   NADPH + 2 H+ + (2E)-Tetradecenoyl-[acp] → NADP + Myristoyl-ACP  (cytosol_0)
   Genes: fig|1736274.4.peg.2876

20. Decanoyl acyl carrier protein malonyl CoA C acyltransferasedecarboxylating oxoacyl and enoyl reducing and thioester hydrolysing, EC 1.3.1.10, 2.3.1.85
   NADPH + 2 H+ + (2E)-Decenoyl-[acp] → NADP + Decanoyl-ACP  (cytosol_0)
   Genes: fig|1736274.4.peg.2876

21. Hexanoyl acyl carrier protein oxoacyl and enoyl reducing and thioester hydrolysing, EC 1.3.1.10, 1.3.1.39, 2.3.1.85
   NADPH + H+ + (2E)-Hexenoyl-[acp] → NADP + Hexanoyl-ACP  (cytosol_0)
   Genes: fig|1736274.4.peg.2876

22. Palmitate:CoA ligase (AMP-forming), EC 6.2.1.3
   ATP + CoA + Palmitate → PPi + AMP + H+ + Palmitoyl-CoA  (cytosol_0)
   Genes: fig|1736274.4.peg.2865 or fig|1736274.4.peg.306 or fig|1736274.4.peg.2415 or fig|1736274.4.peg.2612 or fig|1736274.4.peg.4123

23. Hexadecanoyl acyl carrier protein malonyl CoA C acyltransferasedecarboxylating oxoacyl and enoyl reducing and thioester hydrolysing, EC 1.3.1.10, 2.3.1.85
   NADPH + H+ + (2E)-Hexadecenoyl-[acp] → NADP + hexadecanoyl-acp  (cytosol_0)
   Genes: fig|1736274.4.peg.2876

24. Dodecanoyl acyl carrier protein malonyl CoA C acyltransferasedecarboxylating oxoacyl and enoyl reducing and thioester hydrolysing, EC 1.3.1.10, 1.3.1.39, 2.3.1.85
   NADPH + 2 H+ + (2E)-Dodecenoyl-[acp] → NADP + Dodecanoyl-ACP  (cytosol_0)
   Genes: fig|1736274.4.peg.2876

25. Octanoyl acyl carrier protein malonyl CoA C acyltransferasedecarboxylating oxoacyl and enoyl reducing and thioester hydrolysing, EC 1.3.1.10, 1.3.1.39, 2.3.1.85
   NADPH + H+ + (2E)-Octenoyl-[acp] → NADP + Octanoyl-ACP  (cytosol_0)
   Genes: fig|1736274.4.peg.2876